Lactobacillus ruminis S23 (Tjmoutinho/Lactobacillus): Atrazine degradation
Organism: Ligilactobacillus ruminis S23
4 reactions and 3 genes.
The model file names no subsystems; reactions are grouped by the subsystem or pathway that their identifiers have in BiGG, VMH, KEGG or MetaCyc, so a group may be only a fragment of its pathway.

- H2O + H+ + Cyromazine <=> NH3 + N-Cyclopropylammeline in the cytosol. rxn04779 (EC 3.5.4.-), encoded by 1402207_._4_._peg_._806.
- H2O + H+ + N-Cyclopropylammeline <=> NH3 + N-Cyclopropylammelide in the cytosol. rxn04780 (EC 3.5.4.-), encoded by 1402207_._4_._peg_._806.
- H2O + H+ + N-Cyclopropylammelide <=> Cyanuric acid + Cyclopropylamine in the cytosol. rxn04781 (EC 3.5.4.-), encoded by 1402207_._4_._peg_._806.
- H2O + Biuret <=> NH3 + Allophanate in the cytosol. biuret amidohydrolase (EC 3.5.1.84), encoded by 1402207_._4_._peg_._1092 or 1402207_._4_._peg_._793.

Genes: 1402207_._4_._peg_._806, 1402207_._4_._peg_._1092, 1402207_._4_._peg_._793